Folate biosynthesis in an organism or community that the file does not name
Subsystem of Tepidimicrobiaceae_MAG_01__testmultiplegenomes_RAST_fbamodel_SEED_model (TheMEMOLab/SalmonMicrobialGenomeAtlas_SMGA), a genome-scale metabolic model of an organism or community that the file does not name. It holds 3 reactions and 3 genes.
The model file names no subsystems; reactions are grouped by the subsystem or pathway that their identifiers have in BiGG, VMH, KEGG or MetaCyc, so a group may be only a fragment of its pathway.

1. 2 5 Diaminopyrimidine nucleoside triphosphate mutase, EC 3.5.4.16
   2,5-Diaminopyrimidine nucleoside triphosphate <=> 2,5-Diamino-6-(5'-triphosphoryl-3',4'-trihydroxy-2'-oxopentyl)- amino-4-oxopyrimidine  (cytosol_0)
   Genes: Tepidimicrobiaceae_MAG_01__testmultiplegenomes.RAST.CDS.1493

2. 2 Amino 4 hydroxy 6 erythro 1 2 3 trihydroxypropyl dihydropteridine triphosphate hydrolase, EC 3.5.4.16
   2,5-Diamino-6-(5'-triphosphoryl-3',4'-trihydroxy-2'-oxopentyl)- amino-4-oxopyrimidine => H2O + 7,8-Dihydroneopterin 3'-triphosphate  (cytosol_0)
   Genes: Tepidimicrobiaceae_MAG_01__testmultiplegenomes.RAST.CDS.119

3. 7,8-dihydropteroate:L-glutamate ligase (ADP-forming), EC 6.3.2.12, 6.3.2.17
   ATP + L-Glutamate + Dihydropteroate => ADP + Phosphate + H+ + Dihydrofolate  (cytosol_0)
   Genes: Tepidimicrobiaceae_MAG_01__testmultiplegenomes.RAST.CDS.1660 and Tepidimicrobiaceae_MAG_01__testmultiplegenomes.RAST.CDS.1660

Genes: Tepidimicrobiaceae_MAG_01__testmultiplegenomes.RAST.CDS.119, Tepidimicrobiaceae_MAG_01__testmultiplegenomes.RAST.CDS.1493, Tepidimicrobiaceae_MAG_01__testmultiplegenomes.RAST.CDS.1660